# Phosphatidylethanolamine Biosynthesis PE(18:3(9Z,12Z,15Z)/14:0) (SMP0150580, PW152249)

Organism: Bos taurus
Category: Metabolite Pathway / Metabolic
Propagated by homology from SMP0015345

## Description
Phosphatidylethanolamines (PE) are a class of phospholipids that incorporate a phosphoric acid headgroup into a diacylglycerol backbone. They are the second most abundant phospholipid in eukaryotic cell membranes, and contrary to phosphatidylcholine, it is concentrated with phosphatidylserine in the cell membrane's inner leaflet. In Homo sapiens, there exist two phosphatidylethanolamine biosynthesis pathways. In the visualization, all enzymes that are dark green in colour are membrane-localized. The first pathway synthesizes phosphatidylethanolamine from ethanolamine via the Kennedy pathway. First, the cytosol-localized enzyme choline/ethanolamine kinase catalyzes the conversion of choline into phosphocholine. Second, choline-phosphate cytidylyltransferase, localized to the endoplasmic reticulum membrane, catalyzes the conversion of phosphocholine to CDP-choline. Last, choline/ethanolaminephosphotransferase catalyzes phosphatidylcholine biosynthesis from CDP-choline. It requires either magnesium or manganese ions as cofactors. Phosphatidylethanolamine is also synthesized from phosphatidylserine at the mitochondrial inner membrane by phosphatidylserine decarboxylase. Phosphatidylserine, itself, is synthesized using a base-exchange reaction with phosphatidylcholine. This reaction is catalyzed by phosphatidylserine synthase which is located in the endoplasmic reticulum membrane.

## Proteins
Ethanolamine-phosphate cytidylyltransferase (PCYT2, Q5EA75)

## Metabolites
Adenosine diphosphate; Adenosine triphosphate; Carbon dioxide; CDP-ethanolamine; Choline; Cytidine monophosphate; Cytidine triphosphate; DG(18:3(9Z,12Z,15Z)/14:0/0:0); Ethanolamine; Hydrogen Ion; L-Serine; O-Phosphoethanolamine; PC(18:3(9Z,12Z,15Z)/14:0); PE(18:3(9Z,12Z,15Z)/14:0); Phosphatidylcholine; PS(18:3(9Z,12Z,15Z)/14:0); Pyrophosphate

## Reactions among these elements
1. Ethanolamine + Adenosine triphosphate => O-Phosphoethanolamine + Adenosine diphosphate + Hydrogen Ion; catalyst: Choline/ethanolamine kinase
2. Cytidine triphosphate + O-Phosphoethanolamine => Pyrophosphate + CDP-ethanolamine; catalyst: Ethanolamine-phosphate cytidylyltransferase (PCYT2)
3. CDP-ethanolamine + DG(18:3(9Z,12Z,15Z)/14:0/0:0) => Cytidine monophosphate + PE(18:3(9Z,12Z,15Z)/14:0); catalyst: Choline/ethanolaminephosphotransferase
4. PC(18:3(9Z,12Z,15Z)/14:0) + L-Serine => Choline + PS(18:3(9Z,12Z,15Z)/14:0); catalyst: Phosphatidylserine synthase
5. PS(18:3(9Z,12Z,15Z)/14:0) => PE(18:3(9Z,12Z,15Z)/14:0) + Carbon dioxide; catalyst: Phosphatidylserine decarboxylase

## References
PMID 19393038, PMID 16305752, PMID 6859873